UDP-N-acetyl-D-galactosamine biosynthesis III in Ectocarpus
Subsystem of phaeogem Ectocarpus sp3 FEMALE, a genome-scale metabolic model of Ectocarpus. It holds 3 reactions and 11 genes.

- α-D-glucose 6-phosphate ⇌ β-D-fructofuranose 6-phosphate in the cytosol. beta-D-Glucose 6-phosphate ketol-isomerase, encoded by (Ecto_sp3_F_contig8955_17118_1) or (Ecto_sp3_F_contig14056_2990_1) or (Ecto_sp3_F_contig3185_9248_1) or (Ecto_sp3_F_contig8955_17118_1 and Ecto_sp3_F_contig3185_9248_1).
- β-D-fructofuranose 6-phosphate + L-glutamine ⇌ D-glucosamine 6-phosphate + L-glutamate in the cytosol. D-fructose-6-phosphate amidotransferase, encoded by (Ecto_sp3_F_contig7398_15534_1) or (Ecto_sp3_F_contig17435_4814_1) or (Ecto_sp3_F_contig24354_7339_1) or (Ecto_sp3_F_contig10439_463_1 and Ecto_sp3_F_contig24354_7339_1 and Ecto_sp3_F_contig6565_14622_1) or (Ecto_sp3_F_contig10439_463_1 and Ecto_sp3_F_contig24354_7339_1 and Ecto_sp3_F_contig6565_14622_1 and Ecto_sp3_F_contig17435_4814_1) or (Ecto_sp3_F_contig10439_463_1 and Ecto_sp3_F_contig6565_14622_1) or (Ecto_sp3_F_contig10439_463_1) or (Ecto_sp3_F_contig6565_14622_1).
- UTP + N-acetyl-α-D-galactosamine 1-phosphate + H+ → diphosphate + UDP-N-acetyl-α-D-galactosamine in the cytosol. RXN-13760, encoded by (Ecto_sp3_F_contig10163_248_1) or (Ecto_sp3_F_contig6389_14435_1) or (Ecto_sp3_F_contig2162_6503_1).

Genes: Ecto_sp3_F_contig7398_15534_1, Ecto_sp3_F_contig17435_4814_1, Ecto_sp3_F_contig24354_7339_1, Ecto_sp3_F_contig10439_463_1, Ecto_sp3_F_contig6565_14622_1, Ecto_sp3_F_contig8955_17118_1, Ecto_sp3_F_contig14056_2990_1, Ecto_sp3_F_contig3185_9248_1, Ecto_sp3_F_contig10163_248_1, Ecto_sp3_F_contig6389_14435_1, Ecto_sp3_F_contig2162_6503_1